Selenoamino acid metabolism in Staphylococcus epidermidis VCU045
Subsystem of AGORA2 Staphylococcus epidermidis VCU045, a genome-scale metabolic model of Staphylococcus epidermidis VCU045, version 2.01. It holds 4 reactions and 7 genes.

reaction | equation | compartment | EC | gene rule | PMID
HMR_7137: Cystathionine Gamma-Lyase | H2O + selenomethionine <-> 2-Oxobutanoate + Methaneselenol + Ammonium | cytosol | 4.4.1.1 | 904321.3.991.peg | -
SEAHCYSHYD: Se-Adenosylselenohomocysteine Hydrolase | H2O + Se-Adenosylselenohomocysteine -> Adenosine + Selenohomocysteine | cytosol | 3.3.1.1 | EQW00_RS04715 | -
SELCYSTS: Selanocystathionine Beta-Synthase | Selenohomocysteine + L-serine -> H2O + Selenocystathionine | cytosol | 4.2.1.22 | SEVCU045_RS06650 | -
SELCYSS: selenocysteine synthase | Selenophosphate + L-Seryl-tRNA(Sec) -> H+ + phosphate + L-Selenocysteinyl-tRNA(Sec) | cytosol | 2.9.1.1 | EQW00_RS11665 or WP_002456658.1 or EQW00_RS09830 or SEVCU045_RS10235 | -

Genes: 904321.3.991.peg, EQW00_RS04715, EQW00_RS11665, WP_002456658.1, EQW00_RS09830, SEVCU045_RS10235, SEVCU045_RS06650